Path2Models BMID000000141632: Glyoxylate and dicarboxylate metabolism
Organism: Vibrio fischeri (strain ATCC 700601 / ES114)
20 reactions and 42 genes.
The model assigns no subsystems; reactions are grouped by the KEGG pathway of their KEGG reaction, so a group may be only a fragment of its pathway. Arrows are two-way because the pipeline did not curate directions.

1. isocitrate hydro-lyase (cis-aconitate-forming) (MNXR30609_i), EC 4.2.1.3
   H2O + cis-aconitate(3-) <=> isocitrate(3-)  (intracellular)
   Genes: acnB [VF_2158]

2. isocitrate glyoxylate-lyase (succinate-forming) (MNXR31733_i), EC 4.1.3.1
   isocitrate(3-) <=> succinate(2-) + glyoxylate  (intracellular)
   Genes: aceA [VF_1972]

3. L-Serine:glyoxylate aminotransferase (MNXR5465_i), EC 2.6.1.45
   L-serine + glyoxylate <=> glycine + 3-hydroxypyruvate  (intracellular)
   Genes: VF_RS01695 [VF_0339] or glyA [VF_0695]

4. 5,10-Methylenetetrahydrofolate:glycine hydroxymethyltransferase (MNXR2619_i), EC 2.1.2.1
   (6R)-5,10-methylenetetrahydrofolate + H2O + glycine <=> L-serine + (6S)-5,6,7,8-tetrahydrofolate  (intracellular)
   Genes: glyA [VF_0695] or gcvT [VF_A0700] or MetaCyc_GIWP_731_MONOMER

5. 10-Formyltetrahydrofolate amidohydrolase (MNXR2317_i), EC 3.5.1.10
   H2O + 10-formyltetrahydrofolate(2-) <=> H(+) + formate + (6S)-5,6,7,8-tetrahydrofolate  (intracellular)
   Genes: purU [VF_1714] or MetaCyc_GIWP_1811_MONOMER

6. Formate:NAD+ oxidoreductase (MNXR2200_i), EC 1.2.1.2
   formate + NAD(+) <=> NADH(2-) + CO(2)  (intracellular)
   Genes: VF_RS07000 [VF_1358] or fdh3B [VF_1359] or VF_RS07010 [VF_1360] or fdhF [VF_A0251] or MetaCyc_GIWP_1425_MONOMER or MetaCyc_GIWP_1428_MONOMER

7. glycine synthase (MNXR2758_i), EC 1.4.4.2, 1.8.1.4, 2.1.2.10
   glycine + (6S)-5,6,7,8-tetrahydrofolate + NAD(+) <=> NADH(2-) + CO(2) + NH4(+) + (6R)-5,10-methylenetetrahydrofolate  (intracellular)
   Genes: gcvH [VF_A0702] or gcvT [VF_A0700] or MetaCyc_GIWP_2304_MONOMER

8. Formate:ferricytochrome-b1 oxidoreductase (MNXR59452_i), EC 1.2.2.1
   H(+) + CO(2) + ferrocytochrome b1 <=> formate + ferricytochrome b1  (intracellular)
   Genes: MetaCyc_GIWP_1428_MONOMER or MetaCyc_GIWP_1420_MONOMER or MetaCyc_GIWP_1421_MONOMER or MetaCyc_GIWP_1422_MONOMER

9. N-Formyl-L-glutamate amidohydrolase (MNXR31971_i), EC 3.5.1.68
   formate + L-glutamate <=> N-formyl-L-glutamate(2-) + H2O  (intracellular)

10. (S)-malate:NAD+ oxidoreductase (MNXR3464_i), EC 1.1.1.299, 1.1.1.37, 1.1.1.38
   H(+) + NADH(2-) + oxaloacetate <=> NAD(+) + (S)-malate  (intracellular)
   Genes: mdh [VF_0276] or MetaCyc_GIWP_273_MONOMER or MetaCyc_GIWP_1316_MONOMER

11. acetyl-CoA:glyoxylate C-acetyltransferase (thioester-hydrolysing, carboxymethyl-forming) (MNXR3388_i), EC 2.3.3.9, 4.1.3.2
   H2O + acetyl-CoA(4-) + glyoxylate <=> H(+) + CoA + (S)-malate  (intracellular)
   Genes: aceB [VF_1973] or VF_RS14755 [VF_A0257] or MetaCyc_GIWP_2999_MONOMER or MetaCyc_GIWP_2075_MONOMER

12. L-Glutamate:ammonia ligase (ADP-forming) (MNXR32767_i), EC 6.3.1.2
   H(+) + L-glutamine zwitterion + ADP + phosphate <=> NH4(+) + ATP + L-glutamate  (intracellular)
   Genes: glnA [VF_0098] or glsB [VF_0423] or MetaCyc_GIWP_100_MONOMER

13. Glycine:2-oxoglutarate aminotransferase (MNXR33777_i), EC 2.6.1.4, 2.6.1.44
   2-oxoglutarate + glycine <=> glyoxylate + L-glutamate  (intracellular)
   Genes: VF_RS01695 [VF_0339]

14. L-glutamate:ferredoxin oxidoreductase (transaminating) (MNXR35431_i), EC 1.4.7.1
   2 H(+) + 2 reduced ferredoxin + 2-oxoglutarate + L-glutamine zwitterion <=> 2 oxidized ferredoxin + 2 L-glutamate  (intracellular)
   Genes: MetaCyc_GIWP_2037_MONOMER

15. 4-hydroxy-2-oxoglutarate glyoxylate-lyase (pyruvate-forming) (MNXR1487_i), EC 4.1.1.3, 4.1.2.14, 4.1.3.16
   pyruvate + glyoxylate <=> 4-hydroxy-2-oxoglutarate(2-)  (intracellular)
   Genes: VF_RS00450 [VF_0090] or VF_RS18385 [VF_A0987]

16. citrate hydro-lyase (cis-aconitate-forming) (MNXR443_i), EC 4.2.1.3, 4.2.1.4
   H2O + cis-aconitate(3-) <=> citrate  (intracellular)
   Genes: acnB [VF_2158] or MetaCyc_GIWP_2276_MONOMER

17. acetyl-CoA:oxaloacetate C-acetyltransferase (thioester-hydrolysing) (MNXR1298_i), EC 2.3.3.1, 2.3.3.3, 4.1.3.7
   H2O + acetyl-CoA(4-) + oxaloacetate <=> H(+) + CoA + citrate  (intracellular)
   Genes: VF_RS04290 [VF_0818] or MetaCyc_GIWP_867_MONOMER

18. ATP:(R)-glycerate 3-phosphotransferase (MNXR2756_i), EC 2.7.1.31
   H(+) + 3-phospho-D-glycerate + ADP <=> D-glycerate + ATP  (intracellular)
   Genes: VF_RS11200 [VF_2157] or MetaCyc_GIWP_2275_MONOMER

19. 2-Phosphoglycolate phosphohydrolase (MNXR4193_i), EC 3.1.3.18
   H2O + 2-phosphonatoglycolate(3-) <=> glycolate + phosphate  (intracellular)
   Genes: VF_RS11875 [VF_2287] or MetaCyc_GIWP_3694_MONOMER or MetaCyc_GIWP_2412_MONOMER

20. hydrogen-peroxide:hydrogen-peroxide oxidoreductase (MNXR1045_i), EC 1.11.1.21, 1.11.1.6
   2 H2O + dioxygen <=> 2 hydrogen peroxide  (intracellular)
   Genes: katE2 [VF_A0009] or MetaCyc_GIWP_2748_MONOMER

Genes: acnB, MetaCyc_GIWP_2276_MONOMER, VF_RS04290, MetaCyc_GIWP_867_MONOMER, mdh, MetaCyc_GIWP_273_MONOMER, MetaCyc_GIWP_1316_MONOMER, glnA, glsB, MetaCyc_GIWP_100_MONOMER, VF_RS11200, MetaCyc_GIWP_2275_MONOMER, VF_RS01695, glyA, gcvT, MetaCyc_GIWP_731_MONOMER, aceB, VF_RS14755, MetaCyc_GIWP_2999_MONOMER, MetaCyc_GIWP_2075_MONOMER, VF_RS00450, VF_RS18385, aceA, purU, MetaCyc_GIWP_1811_MONOMER, VF_RS07000, fdh3B, VF_RS07010, fdhF, MetaCyc_GIWP_1425_MONOMER, MetaCyc_GIWP_1428_MONOMER, VF_RS11875, MetaCyc_GIWP_3694_MONOMER, MetaCyc_GIWP_2412_MONOMER, gcvH, MetaCyc_GIWP_2304_MONOMER, katE2, MetaCyc_GIWP_2748_MONOMER, MetaCyc_GIWP_2037_MONOMER, MetaCyc_GIWP_1420_MONOMER, MetaCyc_GIWP_1421_MONOMER, MetaCyc_GIWP_1422_MONOMER